One subsystem of Lactobacillus plantarum strain RI-147 (Tjmoutinho/Lactobacillus), a genome-scale metabolic model of Lactiplantibacillus plantarum: 46 reactions and 40 genes.
The model file names no subsystems; reactions are grouped by the subsystem or pathway that their identifiers have in BiGG, VMH, KEGG or MetaCyc, so a group may be only a fragment of its pathway.

reaction | equation | compartment | EC | gene rule | PMID
ATP phosphohydrolase (protein-secreting) | H2O + ATP -> ADP + Phosphate + H+ | cytosol | 3.6.1.15, 3.6.1.3, 3.6.1.5 | 1590_._379_._peg_._1419 or 1590_._379_._peg_._1494 | -
ATP:adenylylsulfate 3'-phosphotransferase | ATP + APS <-> ADP + 3-phosphoadenylylsulfate + H+ | cytosol | 2.7.1.25 | 1590_._379_._peg_._2670 | -
guanosine-3',5'-bis(diphosphate) 3'-diphosphohydrolase | H2O + Guanosine 3',5'-bis(diphosphate) -> PPi + GDP | cytosol | 3.1.7.2 | 1590_._379_._peg_._1514 | -
ATP:AMP phosphotransferase | ATP + AMP + H+ <-> 2 ADP | cytosol | 2.7.4.3 | 1590_._379_._peg_._79 | -
2'-Deoxyguanosine 5'-triphosphate:oxydized-thioredoxin 2'-oxidoreductase | GTP + trdrd -> H2O + dGTP + trdox | cytosol | 1.17.4.2 | 1590_._379_._peg_._3214 | -
ATP:dGDP phosphotransferase | ATP + dGDP <-> ADP + dGTP | cytosol | 2.7.4.6 | 1590_._379_._peg_._1042 | -
ATP:deoxyguanosine 5'-phosphotransferase | ATP + Deoxyguanosine <-> ADP + H+ + dGMP | cytosol | 2.7.1.113 | ((1590_._379_._peg_._112 or 1590_._379_._peg_._2843) and (1590_._379_._peg_._112 or 1590_._379_._peg_._2843)) or (1590_._379_._peg_._112 or 1590_._379_._peg_._2843) | -
ATP:(d)GMP phosphotransferase | ATP + H+ + dGMP <-> ADP + dGDP | cytosol | 2.7.4.12, 2.7.4.8 | 1590_._379_._peg_._1251 or 1590_._379_._peg_._1251 | -
Adenosine ribohydrolase | H2O + Adenosine <-> D-Ribose + Adenine | cytosol | 3.2.2.1, 3.2.2.7, 3.2.2.8 | 1590_._379_._peg_._2454 or 1590_._379_._peg_._1768 | -
Xanthosine ribohydrolase | H2O + Xanthosine <-> D-Ribose + XAN | cytosol | 3.2.2.1, 3.2.2.8 | 1590_._379_._peg_._2454 | -
Inosine ribohydrolase | H2O + Inosine <-> D-Ribose + HYXN | cytosol | 3.2.2.1, 3.2.2.2, 3.2.2.8 | 1590_._379_._peg_._2454 | -
Guanosine ribohydrolase | H2O + Guanosine <-> D-Ribose + Guanine | cytosol | 3.2.2.1, 3.2.2.8 | 1590_._379_._peg_._2454 | -
GMP:diphosphate 5-phospho-alpha-D-ribosyltransferase | PRPP + Guanine -> PPi + H+ + GMP | cytosol | 2.4.2.22, 2.4.2.7, 2.4.2.8 | 1590_._379_._peg_._309 | -
inosine-5'-phosphate:NADP+ oxidoreductase (aminating) | NADPH + 2 H+ + GMP -> NADP + NH3 + IMP | cytosol | 1.6.6.8, 1.7.1.7 | 1590_._379_._peg_._2197 | -
IMP:L-aspartate ligase (GDP-forming) | GTP + L-Aspartate + IMP -> Phosphate + GDP + 2 H+ + Adenylosuccinate | cytosol | 6.3.4.4 | 1590_._379_._peg_._2198 | -
N6-(1,2-dicarboxyethyl)AMP AMP-lyase (fumarate-forming) | Adenylosuccinate <-> AMP + Fumarate | cytosol | 4.3.2.2 | 1590_._379_._peg_._2199 or 1590_._379_._peg_._2199 | -
1-(5'-Phosphoribosyl)-5-amino-4-(N-succinocarboxamide)-imidazole AMP-lyase | SAICAR <-> H+ + Fumarate + AICAR | cytosol | 4.3.2.2 | 1590_._379_._peg_._2199 or 1590_._379_._peg_._2199 | -
10-Formyltetrahydrofolate:5'-phosphoribosyl-5-amino-4-imidazolecarboxamide formyltransferase | 10-Formyltetrahydrofolate + AICAR <-> Tetrahydrofolate + FAICAR | cytosol | 2.1.2.3 | 1590_._379_._peg_._1684 and 1590_._379_._peg_._1684 | -
10-Formyltetrahydrofolate:5'-phosphoribosylglycinamide formyltransferase | 10-Formyltetrahydrofolate + GAR <-> H+ + Tetrahydrofolate + N-Formyl-GAR | cytosol | 2.1.2.2 | 1590_._379_._peg_._1685 or 1590_._379_._peg_._1685 | -
5'-Phosphoribosylformylglycinamide:L-glutamine amido-ligase (ADP-forming) | H2O + ATP + L-Glutamine + N-Formyl-GAR -> ADP + Phosphate + L-Glutamate + H+ + 5'-Phosphoribosylformylglycinamidine | cytosol | 6.3.5.3 | 1590_._379_._peg_._1688 and 1590_._379_._peg_._1689 and 1590_._379_._peg_._1690 | -
2-(Formamido)-N1-(5-phosphoribosyl)acetamidine cyclo-ligase (ADP-forming) | ATP + 5'-Phosphoribosylformylglycinamidine <-> ADP + Phosphate + H+ + AIR | cytosol | 6.3.3.1 | 1590_._379_._peg_._1686 or 1590_._379_._peg_._1686 | -
IMP 1,2-hydrolase (decyclizing) | H2O + IMP <-> FAICAR | cytosol | 2.1.2.3, 3.5.4.10 | 1590_._379_._peg_._1684 and 1590_._379_._peg_._1684 | -
IMP:NAD+ oxidoreductase | H2O + NAD + IMP <-> NADH + H+ + XMP | cytosol | 1.1.1.205 | 1590_._379_._peg_._858 | -
ATP:GMP phosphotransferase | ATP + H+ + GMP <-> ADP + GDP | cytosol | 2.7.4.8 | 1590_._379_._peg_._1251 or 1590_._379_._peg_._1251 | -
IMP:diphosphate phospho-D-ribosyltransferase | PRPP + HYXN -> PPi + H+ + IMP | cytosol | 2.4.2.8 | 1590_._379_._peg_._309 | -
XMP:pyrophosphate phosphoribosyltransferase | PRPP + XAN -> PPi + H+ + XMP | cytosol | 2.4.2.22, 2.4.2.8 | 1590_._379_._peg_._309 or 1590_._379_._peg_._1789 | -
Adenine aminohydrolase | H2O + H+ + Adenine -> NH3 + HYXN | cytosol | 3.5.4.2 | 1590_._379_._peg_._3106 | -
AMP:diphosphate phospho-D-ribosyltransferase | PRPP + Adenine -> PPi + AMP + H+ | cytosol | 2.4.2.7, 2.4.2.8 | 1590_._379_._peg_._2230 or 1590_._379_._peg_._2616 | -
5-phosphoribosylamine:diphosphate phospho-alpha-D-ribosyltransferase (glutamate-amidating) | H2O + L-Glutamine + PRPP -> PPi + L-Glutamate + H+ + 5-Phosphoribosylamine | cytosol | 2.4.2.14 | 1590_._379_._peg_._1687 or 1590_._379_._peg_._445 | -
5-Phospho-D-ribosylamine:glycine ligase (ADP-forming) | ATP + Glycine + 5-Phosphoribosylamine -> ADP + Phosphate + H+ + GAR | cytosol | 6.3.4.13 | 1590_._379_._peg_._1683 | -
ATP:GDP phosphotransferase | ATP + GDP <-> ADP + GTP | cytosol | 2.7.4.6 | 1590_._379_._peg_._1042 | -
1-(5-Phosphoribosyl)-5-amino-4-carboxyimidazole:L-aspartate ligase (ADP-forming) | ATP + L-Aspartate + 5'-Phosphoribosyl-4-carboxy-5-aminoimidazole -> ADP + Phosphate + H+ + SAICAR | cytosol | 6.3.2.6 | 1590_._379_._peg_._1691 or 1590_._379_._peg_._1686 | -
ATP:IDP phosphotransferase | ATP + IDP <-> ADP + ITP | cytosol | 2.7.4.6 | 1590_._379_._peg_._1042 | -
ADPribose ribophosphohydrolase | H2O + ADPribose -> AMP + 2 H+ + ribose-5-phosphate | cytosol | 3.6.1.-, 3.6.1.13, 3.6.1.21 | 1590_._379_._peg_._2146 | -
ATP:deoxyadenosine 5'-phosphotransferase | ATP + Deoxyadenosine <-> ADP + H+ + dAMP | cytosol | 2.7.1.76 | (1590_._379_._peg_._112 or 1590_._379_._peg_._2843) and (1590_._379_._peg_._112 or 1590_._379_._peg_._2843) | -
ATP:dAMP phosphotransferase | ATP + H+ + dAMP <-> ADP + dADP | cytosol | 2.7.4.11, 2.7.4.3 | 1590_._379_._peg_._79 | -
ATP:dADP phosphotransferase | ATP + dADP <-> ADP + dATP | cytosol | 2.7.4.6 | 1590_._379_._peg_._1042 | -
2'-Deoxyadenosine 5'-diphosphate:oxidized-thioredoxin 2'-oxidoreductase | ADP + trdrd -> H2O + dADP + trdox | cytosol | 1.17.4.1 | 1590_._379_._peg_._2400 and 1590_._379_._peg_._2851 and 1590_._379_._peg_._2852 | -
ATP:GTP 3'-diphosphotransferase | ATP + GTP <-> AMP + 2 H+ + Guanosine 5'-triphosphate,3'-diphosphate | cytosol | 2.7.6.5 | 1590_._379_._peg_._1514 or (1590_._379_._peg_._2108 or 1590_._379_._peg_._998) | -
2',3'-Cyclic AMP 3'-nucleotidohydrolase | H2O + 2',3'-Cyclic AMP -> H+ + 3'-AMP | cytosol | 3.1.4.16 | 1590_._379_._peg_._526 | -
2',3'-Cyclic GMP 3'-nucleotidohydrolase | H2O + 2',3'-Cyclic GMP -> H+ + Gp | cytosol | 3.1.4.16 | 1590_._379_._peg_._526 | -
ATP:adenosine 5'-phosphotransferase | ATP + Adenosine <-> ADP + AMP + H+ | cytosol | 2.7.1.20, 2.7.1.74 | 1590_._379_._peg_._3053 | -
2'-Deoxyguanosine 5'-diphosphate:oxidized-thioredoxin 2'-oxidoreductase | GDP + trdrd -> H2O + dGDP + trdox | cytosol | 1.17.4.1 | 1590_._379_._peg_._2400 and 1590_._379_._peg_._2851 and 1590_._379_._peg_._2852 | -
5-Hydroxyisourate amidohydrolase | H2O + 5-Hydroxyisourate -> H+ + 5-Hydroxy-2-oxo-4-ureido-2,5-dihydro-1H-imidazole-5-carboxylate | cytosol | 3.5.2.17 | 1590_._379_._peg_._1670 | -
rxn04457 | 5-Hydroxy-2-oxo-4-ureido-2,5-dihydro-1H-imidazole-5-carboxylate -> CO2 + (R)-Allantoin | cytosol | - | - | -
2'-Deoxyadenosine 5'-triphosphate:oxydized-thioredoxin 2'-oxidoreductase | ATP + trdrd -> H2O + dATP + trdox | cytosol | 1.17.4.2 | 1590_._379_._peg_._3214 | -

Subsystem: Purine metabolism